AGORA2 Staphylococcus aureus M1451: Pyrimidine catabolism
Organism: Staphylococcus aureus M1451
10 reactions and 4 genes.

1. DCMP Deaminase, EC 3.5.4.12
   dCMP + Water + proton ⇌ dUMP + Ammonium  (cytosol)
   Genes: U97_RS11590

2. 5-Nucleotidase (dUMP), EC 3.1.3.5, 3.1.3.89
   dUMP + Water → Deoxyuridine + hydrogenphosphate  (cytosol)
   Genes: U97_RS17500

3. 5-Nucleotidase (UMP), EC 3.1.3.5
   Water + UMP → hydrogenphosphate + Uridine  (cytosol)
   Genes: U97_RS17500

4. Pyrimidine-Nucleoside Phosphorylase (Uracil), EC 2.4.2.2, 2.4.2.3
   hydrogenphosphate + Uridine ⇌ alpha-D-Ribose 1-phosphate + uracil  (cytosol)
   Genes: U97_RS14550

5. pyrimidine nucleoside phosphorylase cytosine, EC 2.4.2.2
   cytosine + alpha-D-Ribose 1-phosphate ⇌ Cytidine + hydrogenphosphate  (cytosol)
   Genes: U97_RS14550

6. Cytidine Deaminase, EC 3.5.4.5
   Cytidine + Water + proton → Ammonium + Uridine  (cytosol)
   Genes: U97_RS11490

7. 5-Nucleotidase (dCMP), EC 3.1.3.5, 3.1.3.89
   dCMP + Water → Deoxycytidine + hydrogenphosphate  (cytosol)
   Genes: U97_RS17500

8. Deoxycytidine Deaminase, EC 3.5.4.5
   Deoxycytidine + Water + proton → Deoxyuridine + Ammonium  (cytosol)
   Genes: U97_RS11490

9. 5-Nucleotidase (CMP), EC 3.1.3.5, 3.1.3.91
   CMP + Water → Cytidine + hydrogenphosphate  (cytosol)
   Genes: U97_RS17500

10. 5-Nucleotidase (dTMP), EC 3.1.3.35, 3.1.3.5, 3.1.3.89
   dTMP + Water → hydrogenphosphate + Thymidine  (cytosol)
   Genes: U97_RS17500